One subsystem of output_orthofinder_from_ec042 (PaulineGHG/aucomana), a genome-scale metabolic model of an organism or community that the file does not name: 3 reactions and 6 genes.

- ATP + acetate <-> ADP + acetyl phosphate in the cytosol. Acetate kinase, encoded by (c4530) or (c2838).
- phosphate + acetyl-CoA <-> acetyl phosphate + coenzyme A in the cytosol. phosphate acetyltransferase, encoded by c2840.
- 2 acetyl-CoA <-> coenzyme A + acetoacetyl-CoA in the cytosol. acetyl-CoA acetyltransferase, encoded by (c4792) or (c2767) or (c2887).

Genes: c4530, c2838, c4792, c2767, c2887, c2840

Subsystem: L-lysine fermentation to acetate and butanoate